Cardiolipin Biosynthesis CL(22:6(4Z,7Z,10Z,13Z,16Z,19Z)/16:1(9Z)/22:6(4Z,7Z,10Z,13Z,16Z,19Z)/20:3(11Z,14Z,17Z)) (SMP0690483)

Organism: Rattus norvegicus
Category: Metabolite Pathway / Metabolic

Summary
Cardiolipin (CL) is an important component of the inner mitochondrial membrane where it constitutes about 20% of the total lipid composition. It is essential for the optimal function of numerous enzymes that are involved in mitochondrial energy metabolism (Wikipedia). Cardiolipin biosynthesis occurs mainly in the mitochondria, but there also exists an alternative synthesis route for CDP-diacylglycerol that takes place in the endoplasmic reticulum. This second route may supplement this pathway. All membrane-localized enzymes are coloured dark green in the image. First, dihydroxyacetone phosphate (or glycerone phosphate) from glycolysis is used by the cytosolic enzyme glycerol-3-phosphate dehydrogenase [NAD(+)] to synthesize sn-glycerol 3-phosphate. Second, the mitochondrial outer membrane enzyme glycerol-3-phosphate acyltransferase esterifies an acyl-group to the sn-1 position of sn-glycerol 3-phosphate to form 1-acyl-sn-glycerol 3-phosphate (lysophosphatidic acid or LPA). Third, the enzyme 1-acyl-sn-glycerol-3-phosphate acyltransferase converts LPA into phosphatidic acid (PA or 1,2-diacyl-sn-glycerol 3-phosphate) by esterifying an acyl-group to the sn-2 position of the glycerol backbone. PA is then transferred to the inner mitochondrial membrane to continue cardiolipin synthesis. Fourth, magnesium-dependent phosphatidate cytidylyltransferase catalyzes the conversion of PA into CDP-diacylglycerol. Fifth, CDP-diacylglycerol--glycerol-3-phosphate 3-phosphatidyltransferase synthesizes phosphatidylglycerophosphate (PGP). Sixth, phosphatidylglycerophosphatase and protein-tyrosine phosphatase dephosphorylates PGP to form phosphatidylglycerol (PG). Last, cardiolipin synthase catalyzes the synthesis of cardiolipin by transferring a phosphatidyl group from a second CDP-diacylglycerol to PG. It requires a divalent metal cation cofactor.

References
PMID 15057822, PMID 22673903, PMID 15489334, PMID 15632090